# Cardiolipin Biosynthesis CL(15:1(9Z)/15:1(11Z)/18:1(11Z)/22:1(9Z)) (SMP0011327, PW012185)

Organism: Saccharomyces cerevisiae
Category: Metabolic

## Summary
The biosynthesis of cardiolipin (CL) begins in the endoplasmic reticulum. Glycerone phosphate interacts with an NADPH resulting in the release of NADP and glycerol 3-phosphate. Glycerol 3-phosphate reacts with glycerol-3-phosphate O-acyltransferase resulting in the release of 1-acyl-sn-glycerol 3-phosphate (lysophosphatidic acid or LysoPA). The resulting compound reacts with an acyl-CoA via lysophosphatidate acyltransferase, resulting in the release of a phosphatidic acid (PA or 1,2-diacyl-sn-glycerol 3-phosphate). Phosphatidic acid is transported to the mitochondrial outer membrane. Once in, it gets transported into the mitochondrial inner membrane. The phosphatidic acid reacts with cytidine triphosphate through a phosphatidate cytidyltransferase resulting in the release of a CDP-diacylglycerol (CDP-DG). The resulting compound reacts with a glycerol 3-phosphate through a CDP-diacylglycerol-glycerol-3-phosphate 3-phosphatidyltransferase resulting in the release of cytidine monophosphate and phosphatidylglycerophosphate (PGP). PGP reacts with phosphatidylglycerophosphatase GEP4 resulting in the release of phosphatidylglycerol (PG). PG reacts with a CDP-DG through a cardiolipin synthase resulting in the release of CL and cytidine monophosphate. Cardiolipin remodelling begins with the removal of an acyl chain to form 1-monolysocardiolipin (1-MLCL) via the lipase Cld1p. This is followed by the enzyme Taz1p transferring an acyl chain from a phospholipid (e.g. phosphatidylcholine) to reform cardiolipin.

## Proteins
Glycerol-3-phosphate O-acyltransferase 2 (GPT2, P36148); Glycerol-3-phosphate O-acyltransferase 1 (SCT1, P32784); acyl-CoA:lyso-phospholipid acyltransferase (ALE1, Q08548); Probable 1-acyl-sn-glycerol-3-phosphate acyltransferase (SLC1, P33333); Lipase 4 (TGL4, P36165); Lysophosphatidic acid:oleoyl-CoA acyltransferase 1 (LOA1, Q06508); Lipase 5 (TGL5, Q12043); CDP-diacylglycerol--glycerol-3-phosphate 3-phosphatidyltransferase (PGS1, P25578); Phosphatidate cytidylyltransferase, mitochondrial (TAM41, P53230); Phosphatidylglycerophosphatase GEP4, mitochondrial (GEP4, P38812); Protein UPS1, mitochondrial (UPS1, Q05776); Mitochondrial distribution and morphology protein 34 (MDM34, P53083); Phosphatidate cytidylyltransferase (CDS1, P38221); Mitochondrial distribution and morphology protein 35 (MDM35, O60200); Maintenance of mitochondrial morphology protein 1 (MMM1, P41800); Mitochondrial distribution and morphology protein 10 (MDM10, P18409); Mitochondrial distribution and morphology protein 12 (MDM12, Q92328); Cardiolipin synthase (CMP-forming) (CRD1, Q07560); lipase Cldp1 (CENPK1137D_3078, N1P9W4); transacylase Taz1p (CENPK1137D_1833, N1NWI7)

## Metabolites
(2E)-Hexadecenoyl-CoA; 1-MLCL(0:0/16:0/16:0/16:0); 1-palmitoylglycerol 3-phosphate; 2-MLCL(16:0/16:0/16:0/0:0); CDP-DG(15:1(9Z)/15:1(11Z)); CDP-DG(18:1(11Z)/22:1(9Z)); CL(15:1(9Z)/15:1(11Z)/18:1(11Z)/22:1(9Z)); Coenzyme A; Cytidine monophosphate; Cytidine triphosphate; Glycerol 3-phosphate; Glycerone phosphate; Hydrogen Ion; NADP; NADPH; PA(15:1(9Z)/15:1(11Z)); PG(15:1(9Z)/15:1(11Z)); PGP(15:1(9Z)/15:1(11Z)); Palmityl-CoA; Phosphate; Pyrophosphate; Water

## Reactions and transport
1. Hydrogen Ion + Glycerone phosphate + NADPH => NADP + Glycerol 3-phosphate
2. (2E)-Hexadecenoyl-CoA + Glycerol 3-phosphate => Coenzyme A + 1-palmitoylglycerol 3-phosphate; enzyme: Glycerol-3-phosphate O-acyltransferase (GPT2, SCT1)
3. Palmityl-CoA + 1-palmitoylglycerol 3-phosphate => Coenzyme A + PA(15:1(9Z)/15:1(11Z)); enzyme: oleoyl-CoA: lysophosphatidate acyltransferase (LOA1, ALE1, TGL4, SLC1, TGL5)
4. Transport: PA(15:1(9Z)/15:1(11Z)) [Mitochondrial Outer Membrane] => PA(15:1(9Z)/15:1(11Z)) [Inner Membrane]; transporter: Ups1/Mdm35p heterodimer (UPS1, MDM35)
5. Transport: PA(15:1(9Z)/15:1(11Z)) [Endoplasmic Reticulum] => PA(15:1(9Z)/15:1(11Z)) [Mitochondrial Outer Membrane]; transporter: ERMES COMPLEX (MMM1, MDM12, MDM10, MDM34)
6. PA(15:1(9Z)/15:1(11Z)) + Cytidine triphosphate + Hydrogen Ion => CDP-DG(15:1(9Z)/15:1(11Z)) + Pyrophosphate; enzyme: Phosphatidate cytidylyltransferase (CDS1, TAM41); EC 2.7.7.41
7. CDP-DG(15:1(9Z)/15:1(11Z)) + Glycerol 3-phosphate => Cytidine monophosphate + Hydrogen Ion + PGP(15:1(9Z)/15:1(11Z)); enzyme: CDP-diacylglycerol--glycerol-3-phosphate 3-phosphatidyltransferase (PGS1); EC 2.7.8.5
8. Water + PGP(15:1(9Z)/15:1(11Z)) => PG(15:1(9Z)/15:1(11Z)) + Phosphate; enzyme: Phosphatidylglycerophosphatase GEP4, mitochondrial (GEP4); EC 3.1.3.27
9. PG(15:1(9Z)/15:1(11Z)) + CDP-DG(18:1(11Z)/22:1(9Z)) => Cytidine monophosphate + Hydrogen Ion + CL(15:1(9Z)/15:1(11Z)/18:1(11Z)/22:1(9Z)); enzyme: Cardiolipin synthase (CMP-forming) (CRD1); EC 2.7.8.41
10. CL(15:1(9Z)/15:1(11Z)/18:1(11Z)/22:1(9Z)) => CL(15:1(9Z)/15:1(11Z)/18:1(11Z)/22:1(9Z)) (the change is not specified)
11. CL(15:1(9Z)/15:1(11Z)/18:1(11Z)/22:1(9Z)) => 1-MLCL(0:0/16:0/16:0/16:0); enzyme: lipase Cldp1 (CENPK1137D_3078)
12. 1-MLCL(0:0/16:0/16:0/16:0) => 2-MLCL(16:0/16:0/16:0/0:0)
13. 2-MLCL(16:0/16:0/16:0/0:0) => 2-MLCL(16:0/16:0/16:0/0:0) (the change is not specified)
14. 2-MLCL(16:0/16:0/16:0/0:0) => CL(15:1(9Z)/15:1(11Z)/18:1(11Z)/22:1(9Z)); enzyme: transacylase Taz1p (CENPK1137D_1833)